A KEGG organism pathway
Organism: Rhizobium leguminosarum bv. trifolii WSM1325 (Prokaryotes > Bacteria > Alphaproteobacteria > Rhizobium)
Projected from a reference pathway through KEGG orthologs, so not all of it need apply to this organism.

## Reaction sequence 1
Step 1: Pyruvate => (S)-2-Acetolactate. (S)-2-Acetolactate + CO2 <=> 2 Pyruvate (R00226, EC 2.2.1.6). Catalysed by acetolactate synthase I/II/III large subunit: Rleg_1961, Rleg_2791, Rleg_2885, Rleg_5394; acetolactate synthase I/III small subunit: Rleg_2790.
Step 2: (S)-2-Acetolactate <=> 3-Hydroxy-3-methyl-2-oxobutanoic acid (R05071, EC 1.1.1.86). Catalysed by ketol-acid reductoisomerase: Rleg_2749.
Step 3: 3-Hydroxy-3-methyl-2-oxobutanoic acid => (R)-2,3-Dihydroxy-3-methylbutanoate. (R)-2,3-Dihydroxy-3-methylbutanoate + NADP+ <=> 3-Hydroxy-3-methyl-2-oxobutanoic acid + NADPH + H+ (R04440, EC 1.1.1.86). Catalysed by ketol-acid reductoisomerase: Rleg_2749.
  Alternative to steps 2-3: (S)-2-Acetolactate => (R)-2,3-Dihydroxy-3-methylbutanoate. (R)-2,3-Dihydroxy-3-methylbutanoate + NADP+ <=> (S)-2-Acetolactate + NADPH + H+ (R04439, EC 1.1.1.86). Catalysed by ketol-acid reductoisomerase: Rleg_2749.
Step 4: (R)-2,3-Dihydroxy-3-methylbutanoate => 3-Methyl-2-oxobutanoic acid. (R)-2,3-Dihydroxy-3-methylbutanoate <=> 3-Methyl-2-oxobutanoic acid + H2O (R04441, EC 4.2.1.9). Catalysed by dihydroxy-acid dehydratase: Rleg_1459.
Step 5: 3-Methyl-2-oxobutanoic acid <=> L-Valine. L-Valine + 2-Oxoglutarate <=> 3-Methyl-2-oxobutanoic acid + L-Glutamate (R01214, EC 2.6.1.42). Catalysed by branched-chain amino acid aminotransferase: Rleg_0951, Rleg_2742.
Step 6: New starting compound: 2-Oxobutanoate => (S)-2-Aceto-2-hydroxybutanoate. Pyruvate + 2-Oxobutanoate <=> (S)-2-Aceto-2-hydroxybutanoate + CO2 (R08648, EC 2.2.1.6). Catalysed by acetolactate synthase I/II/III large subunit: Rleg_1961, Rleg_2791, Rleg_2885, Rleg_5394; acetolactate synthase I/III small subunit: Rleg_2790.
Step 7: (S)-2-Aceto-2-hydroxybutanoate <=> (R)-3-Hydroxy-3-methyl-2-oxopentanoate (R05069, EC 1.1.1.86). Catalysed by ketol-acid reductoisomerase: Rleg_2749.
Step 8: (R)-3-Hydroxy-3-methyl-2-oxopentanoate => (R)-2,3-Dihydroxy-3-methylpentanoate. (R)-2,3-Dihydroxy-3-methylpentanoate + NADP+ <=> (R)-3-Hydroxy-3-methyl-2-oxopentanoate + NADPH + H+ (R05068, EC 1.1.1.86). Catalysed by ketol-acid reductoisomerase: Rleg_2749.
Step 9: (R)-2,3-Dihydroxy-3-methylpentanoate => (S)-3-Methyl-2-oxopentanoic acid. (R)-2,3-Dihydroxy-3-methylpentanoate <=> (S)-3-Methyl-2-oxopentanoic acid + H2O (R05070, EC 4.2.1.9). Catalysed by dihydroxy-acid dehydratase: Rleg_1459.
Step 10: (S)-3-Methyl-2-oxopentanoic acid <=> L-Isoleucine. L-Isoleucine + 2-Oxoglutarate <=> (S)-3-Methyl-2-oxopentanoic acid + L-Glutamate (R02199, EC 2.6.1.42). Catalysed by branched-chain amino acid aminotransferase: Rleg_0951, Rleg_2742.

## Reaction sequence 2
Step 1: L-Aspartate => 4-Phospho-L-aspartate. ATP + L-Aspartate <=> ADP + 4-Phospho-L-aspartate (R00480, EC 2.7.2.4). Catalysed by aspartate kinase: Rleg_3818.
Step 2: 4-Phospho-L-aspartate => L-Aspartate 4-semialdehyde. L-Aspartate 4-semialdehyde + Orthophosphate + NADP+ <=> 4-Phospho-L-aspartate + NADPH + H+ (R02291, EC 1.2.1.11). Catalysed by aspartate-semialdehyde dehydrogenase: Rleg_4232.
Step 3: L-Aspartate 4-semialdehyde => (2S,4S)-4-Hydroxy-2,3,4,5-tetrahydrodipicolinate. L-Aspartate 4-semialdehyde + Pyruvate <=> (2S,4S)-4-Hydroxy-2,3,4,5-tetrahydrodipicolinate + H2O (R10147, EC 4.3.3.7). Catalysed by 4-hydroxy-tetrahydrodipicolinate synthase: Rleg_1142, Rleg_1468, Rleg_2793, Rleg_3161, Rleg_3957, Rleg_4685, Rleg_4773, Rleg_4834, Rleg_5174, Rleg_5196, Rleg_6272.
Step 4: (2S,4S)-4-Hydroxy-2,3,4,5-tetrahydrodipicolinate => 2,3,4,5-Tetrahydrodipicolinate. 2,3,4,5-Tetrahydrodipicolinate + NAD+ + H2O <=> (2S,4S)-4-Hydroxy-2,3,4,5-tetrahydrodipicolinate + NADH + H+ (R04198, EC 1.17.1.8). Catalysed by 4-hydroxy-tetrahydrodipicolinate reductase: Rleg_2555, Rleg_4441. Alternatively: 2,3,4,5-Tetrahydrodipicolinate + NADP+ + H2O <=> (2S,4S)-4-Hydroxy-2,3,4,5-tetrahydrodipicolinate + NADPH + H+ (R04199, EC 1.17.1.8). Catalysed by 4-hydroxy-tetrahydrodipicolinate reductase: Rleg_2555, Rleg_4441.
Step 5: 2,3,4,5-Tetrahydrodipicolinate => N-Succinyl-2-L-amino-6-oxoheptanedioate. Succinyl-CoA + 2,3,4,5-Tetrahydrodipicolinate + H2O <=> CoA + N-Succinyl-2-L-amino-6-oxoheptanedioate (R04365, EC 2.3.1.117). Catalysed by 2,3,4,5-tetrahydropyridine-2,6-dicarboxylate N-succinyltransferase: Rleg_0079.
Step 6: N-Succinyl-2-L-amino-6-oxoheptanedioate => N-Succinyl-LL-2,6-diaminoheptanedioate. N-Succinyl-LL-2,6-diaminoheptanedioate + 2-Oxoglutarate <=> N-Succinyl-2-L-amino-6-oxoheptanedioate + L-Glutamate (R04475, EC 2.6.1.17). Catalysed by acetylornithine/N-succinyldiaminopimelate aminotransferase: Rleg_0185.
Step 7: N-Succinyl-LL-2,6-diaminoheptanedioate => LL-2,6-Diaminoheptanedioate. N-Succinyl-LL-2,6-diaminoheptanedioate + H2O <=> Succinate + LL-2,6-Diaminoheptanedioate (R02734, EC 3.5.1.18). Catalysed by succinyl-diaminopimelate desuccinylase: Rleg_0078.
Step 8: LL-2,6-Diaminoheptanedioate <=> meso-2,6-Diaminoheptanedioate (R02735, EC 5.1.1.7). Catalysed by diaminopimelate epimerase: Rleg_4071.
Step 9: meso-2,6-Diaminoheptanedioate => L-Lysine. meso-2,6-Diaminoheptanedioate <=> L-Lysine + CO2 (R00451, EC 4.1.1.20). Catalysed by diaminopimelate decarboxylase: Rleg_3860.

## Reaction sequence 3
Step 1: 5-Phospho-alpha-D-ribose 1-diphosphate => 1-(5-Phospho-D-ribosyl)-ATP. 1-(5-Phospho-D-ribosyl)-ATP + Diphosphate <=> ATP + 5-Phospho-alpha-D-ribose 1-diphosphate (R01071, EC 2.4.2.17). Catalysed by ATP phosphoribosyltransferase: Rleg_0511; ATP phosphoribosyltransferase regulatory subunit: Rleg_0510.
Step 2: 1-(5-Phospho-D-ribosyl)-ATP => Phosphoribosyl-AMP. 1-(5-Phospho-D-ribosyl)-ATP + H2O <=> Phosphoribosyl-AMP + Diphosphate (R04035, EC 3.6.1.31). Catalysed by phosphoribosyl-ATP pyrophosphohydrolase: Rleg_4301.
Step 3: Phosphoribosyl-AMP => 5-(5-Phospho-D-ribosylaminoformimino)-1-(5-phosphoribosyl)-imidazole-4-carboxamide. Phosphoribosyl-AMP + H2O <=> 5-(5-Phospho-D-ribosylaminoformimino)-1-(5-phosphoribosyl)-imidazole-4-carboxamide (R04037, EC 3.5.4.19). Catalysed by phosphoribosyl-AMP cyclohydrolase: Rleg_2050.
Step 4: 5-(5-Phospho-D-ribosylaminoformimino)-1-(5-phosphoribosyl)-imidazole-4-carboxamide <=> N-(5'-Phospho-D-1'-ribulosylformimino)-5-amino-1-(5''-phospho-D-ribosyl)-4-imidazolecarboxamide (R04640, EC 5.3.1.16). Catalysed by phosphoribosylformimino-5-aminoimidazole carboxamide ribotide isomerase: Rleg_4303.
Step 5: N-(5'-Phospho-D-1'-ribulosylformimino)-5-amino-1-(5''-phospho-D-ribosyl)-4-imidazolecarboxamide => D-erythro-1-(Imidazol-4-yl)glycerol 3-phosphate. N-(5'-Phospho-D-1'-ribulosylformimino)-5-amino-1-(5''-phospho-D-ribosyl)-4-imidazolecarboxamide + L-Glutamine <=> D-erythro-1-(Imidazol-4-yl)glycerol 3-phosphate + 1-(5'-Phosphoribosyl)-5-amino-4-imidazolecarboxamide + L-Glutamate (R04558, EC 4.3.2.10). Catalysed by imidazole glycerol-phosphate synthase subunit HisF: Rleg_4302; imidazole glycerol-phosphate synthase subunit HisH: Rleg_4306.
Step 6: D-erythro-1-(Imidazol-4-yl)glycerol 3-phosphate => 3-(Imidazol-4-yl)-2-oxopropyl phosphate. D-erythro-1-(Imidazol-4-yl)glycerol 3-phosphate <=> 3-(Imidazol-4-yl)-2-oxopropyl phosphate + H2O (R03457, EC 4.2.1.19). Catalysed by imidazoleglycerol-phosphate dehydratase: Rleg_4308.
Step 7: 3-(Imidazol-4-yl)-2-oxopropyl phosphate => L-Histidinol phosphate. L-Histidinol phosphate + 2-Oxoglutarate <=> 3-(Imidazol-4-yl)-2-oxopropyl phosphate + L-Glutamate (R03243, EC 2.6.1.9). Catalysed by histidinol-phosphate aminotransferase: Rleg_1120, Rleg_3873, Rleg_4158.
Step 8: L-Histidinol phosphate => L-Histidinol. L-Histidinol phosphate + H2O <=> L-Histidinol + Orthophosphate (R03013, EC 3.1.3.15). Catalysed by histidinol-phosphatase: Rleg_3622.
Step 9: L-Histidinol => L-Histidinal. L-Histidinol + NAD+ <=> L-Histidinal + NADH + H+ (R03012, EC 1.1.1.23). Catalysed by histidinol dehydrogenase: Rleg_0267.
Step 10: L-Histidinal => L-Histidine. L-Histidinal + H2O + NAD+ <=> L-Histidine + NADH + H+ (R01163, EC 1.1.1.23). Catalysed by histidinol dehydrogenase: Rleg_0267.

## Reaction sequence 4
Step 1: Phosphoenolpyruvate + D-Erythrose 4-phosphate => 2-Dehydro-3-deoxy-D-arabino-heptonate 7-phosphate. Phosphoenolpyruvate + D-Erythrose 4-phosphate + H2O <=> 2-Dehydro-3-deoxy-D-arabino-heptonate 7-phosphate + Orthophosphate (R01826, EC 2.5.1.54). Catalysed by 3-deoxy-7-phosphoheptulonate synthase: Rleg_2219, Rleg_2226.
Step 2: 2-Dehydro-3-deoxy-D-arabino-heptonate 7-phosphate => 3-Dehydroquinate. 2-Dehydro-3-deoxy-D-arabino-heptonate 7-phosphate <=> 3-Dehydroquinate + Orthophosphate (R03083, EC 4.2.3.4). Catalysed by 3-dehydroquinate synthase: Rleg_3888.
Step 3: 3-Dehydroquinate => 3-Dehydroshikimate. 3-Dehydroquinate <=> 3-Dehydroshikimate + H2O (R03084, EC 4.2.1.10). Catalysed by 3-dehydroquinate dehydratase II: Rleg_1732, Rleg_7090.
Step 4: 3-Dehydroshikimate => Shikimate. Shikimate + NADP+ <=> 3-Dehydroshikimate + NADPH + H+ (R02413, EC 1.1.1.25). Catalysed by shikimate dehydrogenase: Rleg_4263.
Step 5: Shikimate => Shikimate 3-phosphate. ATP + Shikimate <=> ADP + Shikimate 3-phosphate (R02412, EC 2.7.1.71). Catalysed by shikimate kinase: Rleg_3889.
Step 6: Shikimate 3-phosphate => 5-O-(1-Carboxyvinyl)-3-phosphoshikimate. Phosphoenolpyruvate + Shikimate 3-phosphate <=> Orthophosphate + 5-O-(1-Carboxyvinyl)-3-phosphoshikimate (R03460, EC 2.5.1.19). Catalysed by 3-phosphoshikimate 1-carboxyvinyltransferase: Rleg_0576, Rleg_4362.
Step 7: 5-O-(1-Carboxyvinyl)-3-phosphoshikimate => Chorismate. 5-O-(1-Carboxyvinyl)-3-phosphoshikimate <=> Chorismate + Orthophosphate (R01714, EC 4.2.3.5). Catalysed by chorismate synthase: Rleg_0627.

## Reaction sequence 5
Step 1: Chorismate => Anthranilate. Chorismate + Ammonia <=> Anthranilate + Pyruvate + H2O (R00985, EC 4.1.3.27). Catalysed by anthranilate synthase: Rleg_3078. Alternatively: Chorismate + L-Glutamine <=> Anthranilate + Pyruvate + L-Glutamate (R00986, EC 4.1.3.27). Catalysed by anthranilate synthase: Rleg_3078.
Step 2: Anthranilate => N-(5-Phospho-D-ribosyl)anthranilate. N-(5-Phospho-D-ribosyl)anthranilate + Diphosphate <=> Anthranilate + 5-Phospho-alpha-D-ribose 1-diphosphate (R01073, EC 2.4.2.18). Catalysed by anthranilate phosphoribosyltransferase: Rleg_2016.
Step 3: N-(5-Phospho-D-ribosyl)anthranilate <=> 1-(2-Carboxyphenylamino)-1-deoxy-D-ribulose 5-phosphate (R03509, EC 5.3.1.24). Catalysed by phosphoribosylanthranilate isomerase: Rleg_4280.
Step 4: 1-(2-Carboxyphenylamino)-1-deoxy-D-ribulose 5-phosphate => Indoleglycerol phosphate. 1-(2-Carboxyphenylamino)-1-deoxy-D-ribulose 5-phosphate <=> Indoleglycerol phosphate + CO2 + H2O (R03508, EC 4.1.1.48). Catalysed by indole-3-glycerol phosphate synthase: Rleg_2017.
Step 5: Indoleglycerol phosphate => L-Tryptophan. L-Serine + Indoleglycerol phosphate <=> L-Tryptophan + D-Glyceraldehyde 3-phosphate + H2O (R02722, EC 4.2.1.20). Catalysed by tryptophan synthase alpha chain: Rleg_4282; tryptophan synthase beta chain: Rleg_4281.

## Reaction sequence 6
Step 1: L-Glutamate => N-Acetyl-L-glutamate. Acetyl-CoA + L-Glutamate <=> CoA + N-Acetyl-L-glutamate (R00259, EC 2.3.1.1). Catalysed by glutamate N-acetyltransferase / amino-acid N-acetyltransferase: Rleg_3829.
Step 2: N-Acetyl-L-glutamate => N-Acetyl-L-glutamate 5-phosphate. ATP + N-Acetyl-L-glutamate <=> ADP + N-Acetyl-L-glutamate 5-phosphate (R02649, EC 2.7.2.8). Catalysed by acetylglutamate kinase: Rleg_0086.
Step 3: N-Acetyl-L-glutamate 5-phosphate => N-Acetyl-L-glutamate 5-semialdehyde. N-Acetyl-L-glutamate 5-semialdehyde + Orthophosphate + NADP+ <=> N-Acetyl-L-glutamate 5-phosphate + NADPH + H+ (R03443, EC 1.2.1.38). Catalysed by N-acetyl-gamma-glutamyl-phosphate reductase: Rleg_1318.
Step 4: N-Acetyl-L-glutamate 5-semialdehyde => N-Acetylornithine. N-Acetylornithine + 2-Oxoglutarate <=> N-Acetyl-L-glutamate 5-semialdehyde + L-Glutamate (R02283, EC 2.6.1.11). Catalysed by acetylornithine/N-succinyldiaminopimelate aminotransferase: Rleg_0185.
Step 5: N-Acetylornithine => L-Ornithine. N-Acetylornithine + H2O <=> Acetate + L-Ornithine (R00669, EC 3.5.1.16). Catalysed by acetylornithine deacetylase: Rleg_5029. Alternatively: N-Acetylornithine + L-Glutamate <=> L-Ornithine + N-Acetyl-L-glutamate (R02282, EC 2.3.1.35). Catalysed by glutamate N-acetyltransferase / amino-acid N-acetyltransferase: Rleg_3829.

## Reaction sequence 7
Step 1: Glycerone phosphate <=> D-Glyceraldehyde 3-phosphate. D-Glyceraldehyde 3-phosphate <=> Glycerone phosphate (R01015, EC 5.3.1.1). Catalysed by triosephosphate isomerase (TIM): Rleg_2031.
Step 2: D-Glyceraldehyde 3-phosphate <=> 3-Phospho-D-glyceroyl phosphate. D-Glyceraldehyde 3-phosphate + Orthophosphate + NAD+ <=> 3-Phospho-D-glyceroyl phosphate + NADH + H+ (R01061, EC 1.2.1.12). Catalysed by glyceraldehyde 3-phosphate dehydrogenase (phosphorylating): Rleg_3533.
Step 3: 3-Phospho-D-glyceroyl phosphate <=> 3-Phospho-D-glycerate. ATP + 3-Phospho-D-glycerate <=> ADP + 3-Phospho-D-glyceroyl phosphate (R01512, EC 2.7.2.3). Catalysed by phosphoglycerate kinase: Rleg_3538.
Step 4: 3-Phospho-D-glycerate <=> 2-Phospho-D-glycerate. 2-Phospho-D-glycerate <=> 3-Phospho-D-glycerate (R01518, EC 5.4.2.11). Catalysed by 2,3-bisphosphoglycerate-dependent phosphoglycerate mutase: Rleg_2199, Rleg_4440.
Step 5: 2-Phospho-D-glycerate <=> Phosphoenolpyruvate. 2-Phospho-D-glycerate <=> Phosphoenolpyruvate + H2O (R00658, EC 4.2.1.11). Catalysed by enolase 1/2/3: Rleg_1794.
Step 6: Phosphoenolpyruvate => Pyruvate. ATP + Pyruvate <=> ADP + Phosphoenolpyruvate (R00200, EC 2.7.1.40). Catalysed by pyruvate kinase: Rleg_3590.

## Reaction sequence 8
Step 1: L-Aspartate => 4-Phospho-L-aspartate. Reaction R00480 (Rleg_3818), as in step 1 of reaction sequence 2.
Step 2: 4-Phospho-L-aspartate => L-Aspartate 4-semialdehyde. Reaction R02291 (Rleg_4232), as in step 2 of reaction sequence 2.
Step 3: L-Aspartate 4-semialdehyde => L-Homoserine. L-Homoserine + NAD+ <=> L-Aspartate 4-semialdehyde + NADH + H+ (R01773, EC 1.1.1.3). Catalysed by homoserine dehydrogenase: Rleg_1739. Alternatively: L-Homoserine + NADP+ <=> L-Aspartate 4-semialdehyde + NADPH + H+ (R01775, EC 1.1.1.3). Catalysed by homoserine dehydrogenase: Rleg_1739.
Step 4: L-Homoserine => O-Phospho-L-homoserine. ATP + L-Homoserine <=> ADP + O-Phospho-L-homoserine (R01771, EC 2.7.1.39). Catalysed by homoserine kinase type II: Rleg_0652.
Step 5: O-Phospho-L-homoserine => L-Threonine. O-Phospho-L-homoserine + H2O <=> L-Threonine + Orthophosphate (R01466, EC 4.2.3.1). Catalysed by threonine synthase: Rleg_0692.

## Reaction sequence 9
Step 1: D-Fructose 6-phosphate + D-Glyceraldehyde 3-phosphate <=> D-Erythrose 4-phosphate + D-Xylulose 5-phosphate (R01067, EC 2.2.1.1). Catalysed by transketolase: Rleg_0444, Rleg_2254, Rleg_2255, Rleg_3532.
Step 2: D-Erythrose 4-phosphate + D-Fructose 6-phosphate <=> Sedoheptulose 7-phosphate + D-Glyceraldehyde 3-phosphate. Sedoheptulose 7-phosphate + D-Glyceraldehyde 3-phosphate <=> D-Erythrose 4-phosphate + D-Fructose 6-phosphate (R08575, EC 2.2.1.2). Catalysed by transaldolase: Rleg_3736.
Step 3: Sedoheptulose 7-phosphate + D-Glyceraldehyde 3-phosphate <=> D-Ribose 5-phosphate + D-Xylulose 5-phosphate (R01641, EC 2.2.1.1). Catalysed by transketolase: Rleg_0444, Rleg_2254, Rleg_2255, Rleg_3532.
Step 4: D-Xylulose 5-phosphate <=> D-Ribulose 5-phosphate. D-Ribulose 5-phosphate <=> D-Xylulose 5-phosphate (R01529, EC 5.1.3.1). Catalysed by ribulose-phosphate 3-epimerase: Rleg_2125, Rleg_5225.
Step 5: D-Ribulose 5-phosphate <=> D-Ribose 5-phosphate. D-Ribose 5-phosphate <=> D-Ribulose 5-phosphate (R01056, EC 5.3.1.6). Catalysed by ribose 5-phosphate isomerase A: Rleg_2232; ribose 5-phosphate isomerase B: Rleg_2065.

## Reaction sequence 10
Step 1: 3-Phospho-D-glycerate <=> 3-Phosphonooxypyruvate. 3-Phospho-D-glycerate + NAD+ <=> 3-Phosphonooxypyruvate + NADH + H+ (R01513, EC 1.1.1.95). Catalysed by D-3-phosphoglycerate dehydrogenase / 2-oxoglutarate reductase: Rleg_3486, Rleg_4983.
Step 2: 3-Phosphonooxypyruvate <=> O-Phospho-L-serine. O-Phospho-L-serine + 2-Oxoglutarate <=> 3-Phosphonooxypyruvate + L-Glutamate (R04173, EC 2.6.1.52). Catalysed by phosphoserine aminotransferase: Rleg_3487.
Step 3: O-Phospho-L-serine => L-Serine. O-Phospho-L-serine + H2O <=> L-Serine + Orthophosphate (R00582, EC 3.1.3.3). Catalysed by phosphoserine phosphatase: Rleg_2797.

## Reaction sequence 11
Step 1: Oxaloacetate + Acetyl-CoA => Citrate. Citrate + CoA <=> Acetyl-CoA + H2O + Oxaloacetate (R00351, EC 2.3.3.1). Catalysed by citrate synthase: Rleg_1789, Rleg_2026, Rleg_2027.
Step 2: Citrate => Isocitrate. Citrate <=> cis-Aconitate + H2O (R01325, EC 4.2.1.3). Catalysed by aconitate hydratase: Rleg_4061. Then: Isocitrate <=> cis-Aconitate + H2O (R01900, EC 4.2.1.3). Catalysed by aconitate hydratase: Rleg_4061. Alternatively: Citrate <=> Isocitrate (R01324, EC 4.2.1.3). Catalysed by aconitate hydratase: Rleg_4061.
Step 3: Isocitrate => 2-Oxoglutarate. Isocitrate + NADP+ <=> Oxalosuccinate + NADPH + H+ (R01899, EC 1.1.1.42). Catalysed by isocitrate dehydrogenase: Rleg_2164. Then: Oxalosuccinate <=> 2-Oxoglutarate + CO2 (R00268, EC 1.1.1.42). Catalysed by isocitrate dehydrogenase: Rleg_2164. Alternatively: Isocitrate + NADP+ <=> 2-Oxoglutarate + CO2 + NADPH + H+ (R00267, EC 1.1.1.42). Catalysed by isocitrate dehydrogenase: Rleg_2164.

## Reaction sequence 12
Step 1: L-Glutamate => L-Glutamyl 5-phosphate. ATP + L-Glutamate <=> ADP + L-Glutamyl 5-phosphate (R00239, EC 2.7.2.11). Catalysed by glutamate 5-kinase: Rleg_4199.
Step 2: L-Glutamyl 5-phosphate => L-Glutamate 5-semialdehyde. L-Glutamate 5-semialdehyde + Orthophosphate + NADP+ <=> L-Glutamyl 5-phosphate + NADPH + H+ (R03313, EC 1.2.1.41). Catalysed by glutamate-5-semialdehyde dehydrogenase: Rleg_4200.
Step 3: L-Glutamate 5-semialdehyde => (S)-1-Pyrroline-5-carboxylate. L-Glutamate 5-semialdehyde <=> (S)-1-Pyrroline-5-carboxylate + H2O (R03314). Non-enzymatic.
Step 4: (S)-1-Pyrroline-5-carboxylate => L-Proline. L-Proline + NADP+ <=> (S)-1-Pyrroline-5-carboxylate + NADPH + H+ (R01251, EC 1.5.1.2). Catalysed by pyrroline-5-carboxylate reductase: Rleg_3018, Rleg_4785.

## Reaction sequence 13
Step 1: Carbamoyl phosphate + L-Ornithine => L-Citrulline. Carbamoyl phosphate + L-Ornithine <=> Orthophosphate + L-Citrulline (R01398, EC 2.1.3.3). Catalysed by ornithine carbamoyltransferase: Rleg_0186.
Step 2: L-Citrulline + L-Aspartate => N-(L-Arginino)succinate. ATP + L-Citrulline + L-Aspartate <=> AMP + Diphosphate + N-(L-Arginino)succinate (R01954, EC 6.3.4.5). Catalysed by argininosuccinate synthase: Rleg_2537, Rleg_4040.
Step 3: N-(L-Arginino)succinate => L-Arginine + Fumarate. N-(L-Arginino)succinate <=> Fumarate + L-Arginine (R01086, EC 4.3.2.1). Catalysed by argininosuccinate lyase: Rleg_3858.

## Reaction sequence 14
Step 1: L-Serine => O-Acetyl-L-serine. L-Serine + Acetyl-CoA <=> O-Acetyl-L-serine + CoA (R00586, EC 2.3.1.30). Catalysed by serine O-acetyltransferase: Rleg_1765, Rleg_3685, Rleg_4370.
Step 2: O-Acetyl-L-serine + Hydrogen sulfide => L-Cysteine. O-Acetyl-L-serine + Hydrogen sulfide <=> L-Cysteine + Acetate (R00897, EC 2.5.1.47). Catalysed by cysteine synthase: Rleg_1617, Rleg_4605.

## Reaction sequence 15 (genes listed for only part of it)
Step 1: L-Aspartate => 4-Phospho-L-aspartate. Reaction R00480 (Rleg_3818), as in step 1 of reaction sequence 2.
Step 2: 4-Phospho-L-aspartate => L-Aspartate 4-semialdehyde. Reaction R02291 (Rleg_4232), as in step 2 of reaction sequence 2.
Step 3: L-Aspartate 4-semialdehyde => L-Homoserine. Reaction R01773 (Rleg_1739), as in step 3 of reaction sequence 8. Alternatively: Reaction R01775 (Rleg_1739), as in step 3 of reaction sequence 8.
Step 4: L-Homoserine => O-Succinyl-L-homoserine. Succinyl-CoA + L-Homoserine <=> CoA + O-Succinyl-L-homoserine (R01777, EC 2.3.1.46). Catalysed by homoserine O-succinyltransferase/O-acetyltransferase: Rleg_4134.
Step 5: O-Succinyl-L-homoserine => L-Cystathionine. Reaction R03260. No gene is listed for this step.
Step 6: From the product of step 3: L-Homoserine => O-Phospho-L-homoserine. Reaction R01771 (Rleg_0652), as in step 4 of reaction sequence 8.
Step 7: O-Phospho-L-homoserine => L-Cystathionine. Reaction R13363. No gene is listed for this step.
Step 8: L-Cystathionine => L-Homocysteine. L-Cystathionine + H2O <=> L-Homocysteine + Ammonia + Pyruvate (R01286, EC 4.4.1.13). Catalysed by cysteine-S-conjugate beta-lyase: Rleg_1761.
Step 9: L-Homocysteine => L-Methionine. 5-Methyltetrahydrofolate + L-Homocysteine <=> Tetrahydrofolate + L-Methionine (R00946, EC 2.1.1.13). Catalysed by 5-methyltetrahydrofolate--homocysteine methyltransferase: Rleg_2911.

## Reaction sequence 16
Step 1: Chorismate <=> Prephenate (R01715, EC 5.4.99.5). Catalysed by chorismate mutase: Rleg_0026, Rleg_4074.
Step 2: Prephenate => Phenylpyruvate. Prephenate <=> Phenylpyruvate + H2O + CO2 (R01373, EC 4.2.1.51). Catalysed by prephenate dehydratase: Rleg_4403.
Step 3: Phenylpyruvate => L-Phenylalanine. L-Phenylalanine + 2-Oxoglutarate <=> Phenylpyruvate + L-Glutamate (R00694, EC 2.6.1.1, 2.6.1.9). Catalysed by aspartate aminotransferase: Rleg_2997, Rleg_6368; aspartate aminotransferase: Rleg_4005; histidinol-phosphate aminotransferase: Rleg_1120, Rleg_3873, Rleg_4158.

## Reaction sequence 17 (genes listed for only part of it)
Step 1: Pyruvate => (R)-2-Methylmalate. Reaction R07399. No gene is listed for this step.
Step 2: (R)-2-Methylmalate => 2-Methylmaleate. (R)-2-Methylmalate <=> 2-Methylmaleate + H2O (R03896, EC 4.2.1.35). Catalysed by 3-isopropylmalate/(R)-2-methylmalate dehydratase large subunit: Rleg_4084; 3-isopropylmalate/(R)-2-methylmalate dehydratase small subunit: Rleg_4222.
Step 3: 2-Methylmaleate => D-erythro-3-Methylmalate. 2-Methylmaleate + H2O <=> D-erythro-3-Methylmalate (R03898, EC 4.2.1.35). Catalysed by 3-isopropylmalate/(R)-2-methylmalate dehydratase large subunit: Rleg_4084; 3-isopropylmalate/(R)-2-methylmalate dehydratase small subunit: Rleg_4222.
Step 4: D-erythro-3-Methylmalate => 2-Oxobutanoate. 2-Oxobutanoate + CO2 + NADH + H+ <=> D-erythro-3-Methylmalate + NAD+ (R00994, EC 1.1.1.85). Catalysed by 3-isopropylmalate dehydrogenase: Rleg_4224.

## Further reactions
  N-Acetyl-L-citrulline => L-Citrulline. N-Acetyl-L-citrulline + H2O <=> Acetate + L-Citrulline (R09107, EC 3.5.1.16). Catalysed by acetylornithine deacetylase: Rleg_5029.
  L-Threonine => 2-Oxobutanoate. L-Threonine <=> 2-Oxobutanoate + Ammonia (R00996, EC 4.3.1.19). Catalysed by threonine dehydratase: Rleg_0589, Rleg_1597, Rleg_3581, Rleg_5240; L-serine/L-threonine ammonia-lyase: Rleg_4223.
  L-Methionine => S-Adenosyl-L-methionine. Orthophosphate + Diphosphate + S-Adenosyl-L-methionine <=> ATP + L-Methionine + H2O (R00177, EC 2.5.1.6). Catalysed by S-adenosylmethionine synthetase: Rleg_0015.
  S-Adenosyl-L-homocysteine => S-Ribosyl-L-homocysteine. S-Adenosyl-L-homocysteine + H2O <=> S-Ribosyl-L-homocysteine + Adenine (R00194, EC 3.2.2.9). Catalysed by adenosylhomocysteine nucleosidase: Rleg_4572.
  L-Arginine => L-Ornithine + Urea. L-Arginine + H2O <=> L-Ornithine + Urea (R00551, EC 3.5.3.1). Catalysed by arginase: Rleg_3917.
  D-Fructose 1,6-bisphosphate <=> D-Glyceraldehyde 3-phosphate. D-Fructose 1,6-bisphosphate <=> Glycerone phosphate + D-Glyceraldehyde 3-phosphate (R01068, EC 4.1.2.13). Catalysed by fructose-bisphosphate aldolase, class I: Rleg_3539; fructose-bisphosphate aldolase, class II: Rleg_5315; fructose-bisphosphate aldolase, class I: Rleg_0294, Rleg_5219.
  Prephenate => 3-(4-Hydroxyphenyl)pyruvate. Prephenate + NAD+ <=> 3-(4-Hydroxyphenyl)pyruvate + CO2 + NADH + H+ (R01728, EC 1.3.1.12). Catalysed by cyclohexadieny/prephenate dehydrogenase: Rleg_3872.
  3-(4-Hydroxyphenyl)pyruvate => L-Tyrosine. L-Tyrosine + 2-Oxoglutarate <=> 3-(4-Hydroxyphenyl)pyruvate + L-Glutamate (R00734, EC 2.6.1.1, 2.6.1.9). Catalysed by aspartate aminotransferase: Rleg_2997, Rleg_6368; aspartate aminotransferase: Rleg_4005; histidinol-phosphate aminotransferase: Rleg_1120, Rleg_3873, Rleg_4158.
  L-Arogenate => L-Tyrosine. L-Arogenate + NAD+ <=> L-Tyrosine + CO2 + NADH + H+ (R00732, EC 1.3.1.43). Catalysed by cyclohexadieny/prephenate dehydrogenase: Rleg_3872.
  L-Arogenate => L-Phenylalanine. L-Arogenate <=> L-Phenylalanine + H2O + CO2 (R00691, EC 4.2.1.51). Catalysed by prephenate dehydratase: Rleg_4403.
  D-Ribose 5-phosphate => 5-Phospho-alpha-D-ribose 1-diphosphate. ATP + D-Ribose 5-phosphate <=> AMP + 5-Phospho-alpha-D-ribose 1-diphosphate (R01049, EC 2.7.6.1). Catalysed by ribose-phosphate pyrophosphokinase: Rleg_3026.
  Pyruvate => Oxaloacetate. ATP + Pyruvate + HCO3- <=> ADP + Orthophosphate + Oxaloacetate (R00344, EC 6.4.1.1). Catalysed by pyruvate carboxylase: Rleg_4167.
  3-Methyl-2-oxobutanoic acid => alpha-Isopropylmalate. alpha-Isopropylmalate + CoA <=> Acetyl-CoA + 3-Methyl-2-oxobutanoic acid + H2O (R01213, EC 2.3.3.13). Catalysed by 2-isopropylmalate synthase: Rleg_1179, Rleg_3070.
  alpha-Isopropylmalate => (2R,3S)-3-Isopropylmalate. (2R,3S)-3-Isopropylmalate <=> alpha-Isopropylmalate (R10170, EC 4.2.1.33). Catalysed by 3-isopropylmalate/(R)-2-methylmalate dehydratase large subunit: Rleg_4084; 3-isopropylmalate/(R)-2-methylmalate dehydratase small subunit: Rleg_4222.
  (2R,3S)-3-Isopropylmalate => 4-Methyl-2-oxopentanoate. (2R,3S)-3-Isopropylmalate + NAD+ <=> 4-Methyl-2-oxopentanoate + CO2 + NADH + H+ (R10052, EC 1.1.1.85). Catalysed by 3-isopropylmalate dehydrogenase: Rleg_4224.
  L-Aspartate <=> Oxaloacetate. L-Aspartate + 2-Oxoglutarate <=> Oxaloacetate + L-Glutamate (R00355, EC 2.6.1.1). Catalysed by aspartate aminotransferase: Rleg_2997, Rleg_6368; aspartate aminotransferase: Rleg_4005.
  L-Glutamate => L-Glutamine. ATP + L-Glutamate + Ammonia <=> ADP + Orthophosphate + L-Glutamine (R00253, EC 6.3.1.2). Catalysed by glutamine synthetase: Rleg_0397, Rleg_1100, Rleg_1920, Rleg_2893, Rleg_3111.
  L-Glutamine => L-Glutamate. 2 L-Glutamate + NADP+ <=> L-Glutamine + 2-Oxoglutarate + NADPH + H+ (R00114, EC 1.4.1.13). Catalysed by glutamate synthase (NADPH) large chain: Rleg_3616; glutamate synthase (NADPH) small chain: Rleg_3615.
  L-Threonine <=> Glycine. L-Threonine <=> Glycine + Acetaldehyde (R00751, EC 4.1.2.48). Catalysed by threonine aldolase: Rleg_3617.
  Glycine <=> L-Serine. 5,10-Methylenetetrahydrofolate + Glycine + H2O <=> Tetrahydrofolate + L-Serine (R00945, EC 2.1.2.1). Catalysed by glycine hydroxymethyltransferase: Rleg_1266.
  L-Serine => Pyruvate. L-Serine <=> Pyruvate + Ammonia (R00220, EC 4.3.1.17, 4.3.1.19). Catalysed by L-serine dehydratase: Rleg_2062; threonine dehydratase: Rleg_0589, Rleg_1597, Rleg_3581, Rleg_5240; L-serine/L-threonine ammonia-lyase: Rleg_4223.
  (S)-1-Pyrroline-5-carboxylate => L-Proline. L-Proline + NAD+ <=> (S)-1-Pyrroline-5-carboxylate + NADH + H+ (R01248, EC 1.5.1.2). Catalysed by pyrroline-5-carboxylate reductase: Rleg_3018, Rleg_4785.
  O-Phospho-L-serine => L-Cysteine. O-Phospho-L-serine + Hydrogen sulfide <=> L-Cysteine + Orthophosphate (R07274, EC 2.5.1.47). Catalysed by cysteine synthase: Rleg_1617, Rleg_4605.
  L-Phenylalanine => L-Tyrosine. Tetrahydrobiopterin + L-Phenylalanine + Oxygen <=> Dihydrobiopterin + L-Tyrosine + H2O (R01795, EC 1.14.16.1). Catalysed by phenylalanine-4-hydroxylase: Rleg_1507.
  L-Histidinol => L-Histidine. L-Histidinol + 2 NAD+ + H2O <=> L-Histidine + 2 NADH + 2 H+ (R01158, EC 1.1.1.23). Catalysed by histidinol dehydrogenase: Rleg_0267.
  L-Leucine <=> 4-Methyl-2-oxopentanoate. L-Leucine + 2-Oxoglutarate <=> 4-Methyl-2-oxopentanoate + L-Glutamate (R01090, EC 2.6.1.42). Catalysed by branched-chain amino acid aminotransferase: Rleg_0951, Rleg_2742.

This pathway is Biosynthesis of amino acids - Rhizobium leguminosarum bv. trifolii WSM1325.
KEGG pathway rlg01230
Class: Pathway map

This map presents a modular architecture of the biosynthesis pathways of twenty amino acids, which may be viewed as consisting of the core part and its extensions. The core part is the KEGG module for conversion of three-carbon compounds from glyceraldehyde-3P to pyruvate, together with the pathways around serine and glycine. This KEGG module is the most conserved one in the KEGG MODULE database and is found in almost all the completely sequenced genomes. The extensions are the pathways containing the reaction modules RM001, RM033, RM032, and RM002 for biosynthesis of branched-chain amino acids (left) and basic amino acids (bottom), and the pathways for biosynthesis of histidine and aromatic amino acids (top right). It is interesting to note that the so-called essential amino acids that cannot be synthesized in human and other organisms generally appear in these extensions. Furthermore, the bottom extension of basic amino acids appears to be most divergent containing multiple pathways for lysine biosynthesis and multiple gene sets for arginine biosynthesis.

## Modules complete in this genome
  Valine/isoleucine biosynthesis, pyruvate => valine / 2-oxobutanoate => isoleucine (M00019)
  Serine biosynthesis, glycerate-3P => serine (M00020)
  Cysteine biosynthesis, serine => cysteine (M00021)
  Shikimate pathway, phosphoenolpyruvate + erythrose-4P => chorismate (M00022)
  Tryptophan biosynthesis, chorismate => tryptophan (M00023)
  Histidine biosynthesis, PRPP => histidine (M00026)
  Ornithine biosynthesis, glutamate => ornithine (M00028)
  Citrate cycle, first carbon oxidation, oxaloacetate => 2-oxoglutarate (M00010)
  Glycolysis, core module involving three-carbon compounds (M00002)
  PRPP biosynthesis, ribose-5P => PRPP (M00005)
  Pentose phosphate pathway, non-oxidative phase, fructose-6P => ribose-5P (M00007)
  Proline biosynthesis, glutamate => proline (M00015)
  Lysine biosynthesis, succinyl-DAP pathway, aspartate => lysine (M00016)
  Threonine biosynthesis, aspartate => homoserine => threonine (M00018)
  Isoleucine biosynthesis, threonine => 2-oxobutanoate => isoleucine (M00570)
  Leucine biosynthesis, 2-oxoisovalerate => 2-oxoisocaproate (M00432)
  Arginine biosynthesis, ornithine => arginine (M00844)
